iCTH669 (maranasgroup/iCTH669): Peptidoglycan Metabolism
Organism: an organism or community that the file does not name
4 reactions and 6 genes.
The model file names no subsystems; reactions are grouped by the subsystem or pathway that their identifiers have in BiGG, VMH, KEGG or MetaCyc, so a group may be only a fragment of its pathway.

1. UDP-N-acetylglucosamine-N-acetylmuramyl-(pentapeptide)pyrophosphoryl-undecaprenol N-acetylglucosamine transferase (UAGPT2), EC 2.4.1.227
   MurAcoyl L Ala D gamma Glu L Lys D Ala D Ala diphospho undecaprenol c + UDP N acetylglucosamine c → Undecaprenyl diphospho N acetylmuramoyl N acetylglucosamine L alanyl gamma D glutamyl L lysyl D alanyl D alanine c + UDP_c + H plus c  (cytosol)
   Genes: GenBank_UDP__N__acetylglucosamine____N__acetylmuramyl__pentapeptide_pyrophosphoryl__undecaprenol_N__acetylglucosamine_transferase_Clo1313_1244
   Rhea 23192, 23193, 23194, 23195; KEGG R05662, R06173; MetaNetX MNXR55984

2. Glutamine synthetase (uaaGgla) (GLNSP2), EC 6.3.5.-, 6.3.1.2
   ATP_c + NH3_c + Undecaprenyl diphospho N acetylmuramoyl N acetylglucosamine L alanyl gamma D glutamyl L lysyl D alanyl D alanine c → ADP_c + H plus c + Phosphate_c + Undecaprenyl diphospho N acetylmuramoyl N acetylglucosamine L alanyl D isoglutaminyl L lysyl D alanyl D alanine c  (cytosol)
   Genes: GenBank_glutamine_synthetase_catalytic_region_Clo1313_1357 or GenBank_glutamine_synthetase,_type_I_Clo1313_2031 or GenBank_glutamine_synthetase_catalytic_region_Clo1313_2038 or GenBank_glutamine_synthetase_catalytic_region_Clo1313_2303
   KEGG R05030

3. UDP-N-acetylmuramoyl-L-alanyl-D-glutamyl-L-lysine synthetase (gamma-glutamate) (UAAGLS2), EC 6.3.2.7
   ATP_c + L Lysine c + UDP N acetylmuramoyl L alanyl D glutamate c → ADP_c + H plus c + Phosphate_c + UDP N acetylmuramoyl L alanyl gamma D glutamyl L lysine c  (cytosol)
   KEGG R02786

4. UDP-N-acetylmuramoyl-L-alanyl-D-glutamyl-L-lysyl-D-alanyl-D-alanine synthetase (gamma-glutamate) (UGLDDS2), EC 6.3.2.10
   ATP_c + Ala Ala c + UDP N acetylmuramoyl L alanyl gamma D glutamyl L lysine c → ADP_c + H plus c + Phosphate_c + UDPMurAcoyl L Ala D gamma Glu L Lys D Ala D Ala c  (cytosol)
   Genes: GenBank_UDP__N__acetylmuramoylalanyl__D__glutamyl__2,6__diaminopimelate/D__alanyl__D__alanyl_ligase_Clo1313_1241
   KEGG R04573; MetaNetX MNXR56012

Genes: GenBank_UDP__N__acetylmuramoylalanyl__D__glutamyl__2,6__diaminopimelate/D__alanyl__D__alanyl_ligase_Clo1313_1241, GenBank_UDP__N__acetylglucosamine____N__acetylmuramyl__pentapeptide_pyrophosphoryl__undecaprenol_N__acetylglucosamine_transferase_Clo1313_1244, GenBank_glutamine_synthetase_catalytic_region_Clo1313_1357, GenBank_glutamine_synthetase,_type_I_Clo1313_2031, GenBank_glutamine_synthetase_catalytic_region_Clo1313_2038, GenBank_glutamine_synthetase_catalytic_region_Clo1313_2303